Organism: Homo sapiens
Category: Metabolic

Reactions and transport:
1. NADH + Dihydroxyacetone phosphate + Hydrogen Ion => NAD + Glycerol 3-phosphate; catalysed by Glycerol-3-phosphate dehydrogenase [NAD(+)], cytoplasmic (GPD1)
2. Pentadecanoyl-CoA + Glycerol 3-phosphate => Coenzyme A + LPA(15:0/0:0); catalysed by Glycerol-3-phosphate acyltransferase 1, mitochondrial (GPAM)
3. Oleoyl-CoA + LPA(15:0/0:0) => Coenzyme A + PA(15:0/18:1(9Z)); catalysed by 1-acyl-sn-glycerol-3-phosphate acyltransferase alpha (AGPAT1)
4. Water + PA(15:0/18:1(9Z)) => DG(15:0/18:1(9Z)/0:0) + Phosphate; catalysed by Phosphatidate phosphatase LPIN1 (LPIN1)
5. DG(15:0/18:1(9Z)/0:0) + Linoleoyl-CoA => Coenzyme A + TG(15:0/18:1(9Z)/18:2(9Z,12Z))[iso6]; catalysed by Diacylglycerol O-acyltransferase 1 (DGAT1)

Linked pathways:
Glycolysis via Dihydroxyacetone phosphate

Proteins:
Glycerol-3-phosphate acyltransferase 1, mitochondrial (GPAM, Q9HCL2); Glycerol-3-phosphate dehydrogenase [NAD(+)], cytoplasmic (GPD1, P21695); 1-acyl-sn-glycerol-3-phosphate acyltransferase alpha (AGPAT1, Q99943); Diacylglycerol O-acyltransferase 1 (DGAT1, O75907); Phosphatidate phosphatase LPIN1 (LPIN1, Q14693)

Metabolites:
Coenzyme A; DG(15:0/18:1(9Z)/0:0); Dihydroxyacetone phosphate; Glycerol 3-phosphate; Hydrogen Ion; LPA(15:0/0:0); Linoleoyl-CoA; NAD; NADH; Oleoyl-CoA; PA(15:0/18:1(9Z)); Pentadecanoyl-CoA; Phosphate; TG(15:0/18:1(9Z)/18:2(9Z,12Z))[iso6]; Water

Summary:
A triglyceride (TG, triacylglycerol, TAG, or triacylglyceride) is an ester derived from glycerol and three fatty acids. Triglycerides are the main constituents of body fat in humans and other animals, as well as vegetable fat. They are also present in the blood to enable the bidirectional transference of adipose fat and blood glucose from the liver, and are a major component of human skin oils. (Wikipedia) De novo biosynthesis of triglycerides is also known as the phosphatidic acid pathway, and it is mainly associated with the liver and adipose tissue. All membrane-localized enzymes are coloured dark green in the image. First, dihydroxyacetone phosphate (or glycerone phosphate) from glycolysis is used by the cytosolic enzyme glycerol-3-phosphate dehydrogenase [NAD(+)] to synthesize sn-glycerol 3-phosphate. Second, the mitochondrial outer membrane enzyme glycerol-3-phosphate acyltransferase esterifies an acyl-group to the sn-1 position of sn-glycerol 3-phosphate to form 1-acyl-sn-glycerol 3-phosphate (lysophosphatidic acid or LPA). The next three steps are localized to the endoplasmic reticulum membrane. The enzyme 1-acyl-sn-glycerol-3-phosphate acyltransferase converts LPA into phosphatidic acid (1,2-diacyl-sn-glycerol 3-phosphate) by esterifying an acyl-group to the sn-2 position of the glycerol backbone. Next, magnesium-dependent phosphatidate phosphatase catalyzes the conversion of phosphatidic acid into diacylglycerol. Last, the enzyme diacylglycerol O-acyltransferase synthesizes triacylglycerol from diacylglycerol and a fatty acyl-CoA.

References:
PMID 18238778, PMID 21873652, PMID 16214399, PMID 8944226, PMID 24549054, PMID 7772607, PMID 14702039, PMID 17974005

Pathway: De Novo Triacylglycerol Biosynthesis TG(15:0/18:1(9Z)/18:2(9Z,12Z)) (SMP0016186, PW017061)